One subsystem of GCF_964063415.1_Latilactobacillus_sakei_J33_protein_gapfilled_noO2_appliedMedium (Shinzen31/models_gapfilled), a genome-scale metabolic model of an organism or community that the file does not name: 4 reactions and 7 genes.
The model file names no subsystems; reactions are grouped by the subsystem or pathway that their identifiers have in BiGG, VMH, KEGG or MetaCyc, so a group may be only a fragment of its pathway.

1. Propane-1,3-diol:NAD+ 1-oxidoreductase, EC 1.1.1.1, 1.1.1.202
   Propanal + NADH + H+ <-> Optal + NAD  (cytosol)
   Genes: WP_016265084.1 or WP_016264764.1 or WP_011374088.1 or WP_011375392.1

2. glycerone-phosphate phosphate-lyase (methylglyoxal-forming), EC 4.2.3.3
   Glycerone-phosphate -> 2-Oxopropanal + Phosphate  (cytosol)
   Genes: WP_011374855.1

3. propanoyl-CoA:formate C-propanoyltransferase, EC 2.3.1.-, 2.3.1.54
   CoA + 2-Oxobutyrate <-> Formate + Propionyl-CoA  (cytosol)
   Genes: WP_016265128.1

4. propanoyl-CoA:phosphate propanoyltransferase, EC 2.3.1.-, 2.3.1.222, 2.3.1.8
   Propionyl-CoA + Phosphate <-> Propionyl phosphate + CoA  (cytosol)
   Genes: WP_056936426.1

Subsystem: Propanoate metabolism